One subsystem of ThominisUnknown (maureencarey/paradigm), a genome-scale metabolic model of an organism or community that the file does not name: 7 reactions and 8 genes.
The model file names no subsystems; reactions are grouped by the subsystem or pathway that their identifiers have in BiGG, VMH, KEGG or MetaCyc, so a group may be only a fragment of its pathway.

1. 1 phosphatidylinositol 3 5 bisphosphate 5 phosphatase  yeast specific
   H2O + 0.01 1 Phosphatidyl D myo inositol 3 5 bisphosphate yeast specific -> Phosphate + 0.01 Phosphatidyl 1D myo 3 inositol yeast specific  (cytosol)
   Genes: THOM_0378-t26_1-p1 or THOM_0539-t26_1-p1

2. 1 phosphatidylinositol 3 kinase  yeast specific
   ATP + 0.01 Phosphatidyl 1D myo inositol yeast specific -> ADP + H+ + 0.01 Phosphatidyl 1D myo 3 inositol yeast specific  (cytosol)
   Genes: THOM_0864-t26_1-p1

3. Diacylglycerol cholinephosphotransferase  yeast specific
   0.01 1 2 Diacylglycerol yeast specific + CDPcholine -> CMP + H+ + 0.01 Phosphatidylcholine yeast specific  (cytosol)
   Genes: THOM_2194-t26_1-p1

4. Ethanolaminephosphotransferase  yeast specific
   0.01 1 2 Diacylglycerol yeast specific + CDPethanolamine -> CMP + H+ + 0.01 Phosphatidylethanolamine yeast specific  (cytosol)
   Genes: THOM_2194-t26_1-p1

5. 1 phosphatidylinositol 4 5 bisphosphate 5 phosphatase  yeast specific
   H2O + 0.01 1 Phosphatidyl D myo inositol 4 5 bisphosphate yeast specific -> Phosphate + 0.01 Phosphatidyl 1D myo 4 inositol yeast specific  (cytosol)
   Genes: THOM_0378-t26_1-p1 or THOM_3110-t26_1-p1

6. CDP Diacylglycerol synthetase  yeast specific
   CTP + H+ + 0.01 Phosphatidate yeast specific -> 0.01 CDPdiacylglycerol yeast specific + Diphosphate  (cytosol)
   Genes: THOM_2447-t26_1-p1

7. Phosphatidylinositol 4 kinase  yeast specific
   ATP + 0.01 Phosphatidyl 1D myo inositol yeast specific -> ADP + H+ + 0.01 Phosphatidyl 1D myo 4 inositol yeast specific  (cytosol)
   Genes: THOM_2126-t26_1-p1 or THOM_2542-t26_1-p1

Genes: THOM_0378-t26_1-p1, THOM_0539-t26_1-p1, THOM_0864-t26_1-p1, THOM_2194-t26_1-p1, THOM_3110-t26_1-p1, THOM_2447-t26_1-p1, THOM_2126-t26_1-p1, THOM_2542-t26_1-p1

Subsystem: Phospholipid Biosynthesis